Bacteroides_ovatus_MODEL (pavan-kumar-s/community_modelling): Tryptophan metabolism
Organism: Bacteroides ovatus
3 reactions and 2 genes.
The model file names no subsystems; reactions are grouped by the subsystem or pathway that their identifiers have in BiGG, VMH, KEGG or MetaCyc, so a group may be only a fragment of its pathway.

1. L-tryptophan indole-lyase (deaminating; pyruvate-forming) (rxn00473_c0), EC 4.1.99.1
   H2O + L-Tryptophan -> NH3 + Pyruvate + indol  (cytosol)
   Genes: Bacteroides_ovatus.CDS.3812

2. rxn02989 (rxn02989_c0)
   2-Amino-3-carboxymuconate semialdehyde -> H2O + Quinolinate  (cytosol)

3. Indole-3-acetamide amidohydrolase (rxn02222_c0), EC 3.5.1.4
   H2O + Indole-3-acetamide -> NH3 + Indoleacetate  (cytosol)
   Genes: Bacteroides_ovatus.CDS.2407